Butanoate metabolism in Clostridium pasteurianum BC1
Subsystem of KBase model GCF_000389635.1, a genome-scale metabolic model of Clostridium pasteurianum BC1. It holds 7 reactions and 11 genes.
The model file names no subsystems; reactions are grouped by the subsystem or pathway that their identifiers have in BiGG, VMH, KEGG or MetaCyc, so a group may be only a fragment of its pathway.

1. rxn02527, EC 1.1.1.-
   NADH + H+ + Butanal ⇌ NAD + n-Butanol  (cytosol)
   Genes: CLOPA_RS13510 and CLOPA_RS16830

2. 4-Hydroxybutanoate:NAD+ oxidoreductase, EC 1.1.1.61, 1.2.1.16
   NAD + 4-Hydroxybutanoate ⇌ NADH + H+ + 4-Oxobutanoate  (cytosol)
   Genes: CLOPA_RS20135 and CLOPA_RS18985

3. Acetoacetate:CoA ligase (AMP-forming), EC 6.2.1.16
   ATP + CoA + Acetoacetate → PPi + AMP + H+ + Acetoacetyl-CoA  (cytosol)
   Genes: CLOPA_RS17460 and CLOPA_RS18890 and CLOPA_RS06215 and CLOPA_RS08605

4. acetyl-CoA: 4-hydroxybutanoate CoA transferase, EC 2.8.3.-
   Acetyl-CoA + 4-Hydroxybutanoate ⇌ Acetate + 4-Hydroxybutyryl-CoA  (cytosol)
   Genes: CLOPA_RS18860

5. 4-hydroxybutanoyl-CoA hydro-lyase, EC 4.2.1.120
   4-Hydroxybutyryl-CoA ⇌ H2O + 3-Butenoyl-CoA  (cytosol)
   Genes: CLOPA_RS18870

6. Vinylacetyl-CoA delta3-delta2-isomerase, EC 5.3.3.3
   3-Butenoyl-CoA ⇌ Crotonyl-CoA  (cytosol)
   Genes: CLOPA_RS18870

7. ATP:butanoate 1-phosphotransferase, EC 2.7.2.7
   ATP + Butyrate ⇌ ADP + Butanoylphosphate  (cytosol)
   Genes: CLOPA_RS20970

Genes: CLOPA_RS18870, CLOPA_RS13510, CLOPA_RS16830, CLOPA_RS20135, CLOPA_RS18985, CLOPA_RS17460, CLOPA_RS18890, CLOPA_RS06215, CLOPA_RS08605, CLOPA_RS18860, CLOPA_RS20970